AGORA2 Klebsiella pneumoniae UHKPC48: Sphingolipid metabolism
Organism: Klebsiella pneumoniae UHKPC48
12 reactions and 13 genes.
Reactions are grouped by the subsystem they have in other AGORA2 strains.

reaction | equation | compartment | EC | gene rule | PMID
N-Acetyl-D-galactosaminyl-(N-acetylneuraminyl)-D-galactosyl-D-glucosylceramide Hydrolase | N-Acetyl-D-galactosaminyl-1,4-beta-N-acetylneuraminyl-2,3-alpha-D- galactosyl-1,4-beta-D-glucosylceramide + H2O <-> N-acetylneuraminate + GA2 | cytoplasm | - | HK51_RS07810 or HK51_RS03455 or HK51_RS07085 or WP_002912825.1 or WP_004151964.1 | -
(N-Acetylneuraminyl)-D-galactosyl-D-glucosylceramide hydrolase | beta-D-Galactosyl-1,4-beta-D-glucosylceramide + N-acetylneuraminate <-> alpha-N-acetylneuraminosyl-(2->3)-beta-D-galactosyl-(1->4)-beta-D-glucosylceramide(1-) + H2O | cytoplasm | - | HK51_RS03455 or HK51_RS07810 or HK51_RS07085 or WP_004151964.1 or WP_002912825.1 | -
beta-D-Galactosyl-1,4-beta-D-glucosylceramide galactohydrolase | beta-D-Galactosyl-1,4-beta-D-glucosylceramide + H2O <-> D-Galactose + D-glucosyl-N-acylsphingosine | cytoplasm | - | WP_002892001.1 or HK51_RS05180 or HK51_RS14775 | -
beta-D-Galactosyl-1,4-beta-D-glucosylceramide galactohydrolase | beta-D-Galactosyl-1,4-beta-D-glucosylceramide + H2O <-> beta D-Galactose + D-glucosyl-N-acylsphingosine | cytoplasm | - | HK51_RS14775 or HK51_RS05180 or WP_002892001.1 | -
Phosphatidate Phosphatase | ceramide 1-phosphate(2-) + H2O -> N-acylsphingosine + phosphate | cytoplasm | 3.1.3.4 | WP_002911505.1 | -
Sphingomyelin Synthase (Homo Sapiens) | N-acylsphingosine + Phosphatidylcholine -> diglyceride + sphingomyelin betaine | cytoplasm | - | WP_002921035.1 | -
Sphingomyelin Phosphodiesterase | H2O + sphingomyelin betaine -> choline phosphate(1-) + N-acylsphingosine + H+ | cytoplasm | 3.1.4.12 | WP_002886704.1 or HK51_RS13710 | -
S-Adenosyl-L-Methionine:Phosphodimethylethanolamine N-Methyltransferase | Phosphodimethylethanolamine + S-Adenosyl-L-methionine <-> S-Adenosyl-L-homocysteine + choline phosphate(1-) | cytoplasm | 2.1.1.103 | WP_004150429.1 | -
S-Adenosyl-L-Methionine:Methylethanolamine Phosphate N-Methyltransferase | N-methylethanolaminium phosphate(1-) + S-Adenosyl-L-methionine <-> Phosphodimethylethanolamine + S-Adenosyl-L-homocysteine + 2 H+ | cytoplasm | 2.1.1.103 | WP_004150429.1 | -
Phosphatidate Phosphatase | H2O + sphingosine 1-phosphate(1-) -> phosphate + sphingosine(1+) | cytoplasm | 3.1.3.4 | WP_002911505.1 | -
Sialidase, Cytosol (Neu2) | N-acetylneuraminosyl-D-galactosyl-N-acetyl-D-galactosaminyl-(N-acetylneuraminosyl)-D-galactosyl-D-glucosylceramide dianion + H2O -> N-acetylneuraminate + ganglioside GM1 | cytoplasm | - | HK51_RS03455 or HK51_RS07810 or HK51_RS07085 or WP_002912825.1 or WP_004151964.1 | -
3-Sn-Phosphatidate Phosphohydrolase Sphingolipid Metabolism | H2O + (2S,3R)-2-azaniumyl-3-hydroxyoctadecyl phosphate -> phosphate + sphinganine(1+) | cytoplasm | 3.1.3.4 | WP_002911505.1 | -

Genes: HK51_RS07810, HK51_RS03455, HK51_RS07085, WP_002912825.1, WP_004151964.1, WP_002892001.1, HK51_RS05180, HK51_RS14775, WP_002911505.1, WP_002886704.1, HK51_RS13710, WP_002921035.1, WP_004150429.1